Glycolysis / Gluconeogenesis in Saccharomyces cerevisiae S288C
Subsystem of iFF708 (Sophlechim/Modelagem-in-silico-de-plataformas-microbianas-em-escala-gen-mica), a genome-scale metabolic model of Saccharomyces cerevisiae S288C. It holds 36 reactions and 22 genes.

1. Pyruvate dehydrogenase E1 component subunit alpha, mitochondrial (PDA1), EC 1.2.4.1
   coenzyme A_C21H36N7O16P3S + NAD(+)_C21H27N7O14P2 + pyruvate_C3H4O3 → CO2_CO2 + acetyl-CoA_C23H38N7O17P3S + NADH_C21H29N7O14P2  (mitochondrion)
   Genes: PDA1

2. Phosphoglycerate mutase 1 (GPM1_2), EC 5.4.2.1
   3-phospho-D-glycerate_C3H7O7P ⇌ 2-phospho-D-glycerate_C3H7O7P  (cytosol)
   Genes: GPM1

3. Enolase-related protein 1/2 (ERR1_1), EC 4.2.1.11
   2-phospho-D-glycerate_C3H7O7P ⇌ phosphoenolpyruvate_C3H5O6P  (cytosol)
   Genes: ERR1

4. Pyruvate kinase 1 (CDC19), EC 2.7.1.40
   phosphoenolpyruvate_C3H5O6P + ADP_C10H15N5O10P2 → pyruvate_C3H4O3 + ATP_C10H16N5O13P3  (cytosol)
   Genes: CDC19

5. Phosphofructokinase 2 (PFK2), EC 2.7.1.11
   ATP_C10H16N5O13P3 + beta-D-fructofuranose 6-phosphate_C6H13O9P → ADP_C10H15N5O10P2 + beta-D-fructofuranose 1,6-bisphosphate_C6H14O12P2  (cytosol)
   Genes: PFK2

6. Pyruvate kinase 2 (PYK2), EC 2.7.1.40
   phosphoenolpyruvate_C3H5O6P + ADP_C10H15N5O10P2 → pyruvate_C3H4O3 + ATP_C10H16N5O13P3  (cytosol)
   Genes: PYK2

7. Phosphofructokinase 1 (PFK1_1), EC 2.7.1.11
   ATP_C10H16N5O13P3 + beta-D-fructofuranose 6-phosphate_C6H13O9P → ADP_C10H15N5O10P2 + beta-D-fructofuranose 1,6-bisphosphate_C6H14O12P2  (cytosol)
   Genes: PFK1

8. Phosphoglycerate kinase (PGK1), EC 2.7.2.3
   ADP_C10H15N5O10P2 + 3-phospho-D-glyceroyl phosphate_C3H8O10P2 ⇌ ATP_C10H16N5O13P3 + 3-phospho-D-glycerate_C3H7O7P  (cytosol)
   Genes: PGK1

9. Phosphoglycerate mutase 2 (GPM2), EC 5.4.2.1
   3-phospho-D-glycerate_C3H7O7P ⇌ 2-phospho-D-glycerate_C3H7O7P  (cytosol)
   Genes: GPM2

10. Enolase-related protein 1/2 (ERR1_2), EC 4.2.1.11
   2-phospho-D-glycerate_C3H7O7P ⇌ phosphoenolpyruvate_C3H5O6P  (cytosol)
   Genes: ERR1

11. Enolase-related protein 1/2 (ERR2), EC 4.2.1.11
   2-phospho-D-glycerate_C3H7O7P ⇌ phosphoenolpyruvate_C3H5O6P  (cytosol)
   Genes: ERR2

12. Enolase 1 (ENO1), EC 4.2.1.11
   2-phospho-D-glycerate_C3H7O7P ⇌ phosphoenolpyruvate_C3H5O6P  (cytosol)
   Genes: ENO1

13. Enolase 2 (ENO2), EC 4.2.1.11
   2-phospho-D-glycerate_C3H7O7P ⇌ phosphoenolpyruvate_C3H5O6P  (cytosol)
   Genes: ENO2

14. Phosphoglycerate mutase 3 (GPM3), EC 5.4.2.1
   3-phospho-D-glycerate_C3H7O7P ⇌ 2-phospho-D-glycerate_C3H7O7P  (cytosol)
   Genes: GPM3

15. Phosphofructokinase 1 (PFK1_3), EC 2.7.1.11
   sedoheptulose 7-phosphate_C7H15O10P + ATP_C10H16N5O13P3 → sedoheptulose 1,7-bisphosphate_C7H16O13P2 + ADP_C10H15N5O10P2  (cytosol)
   Genes: PFK1

16. Phosphofructokinase 1 (PFK1_2), EC 2.7.1.11
   D-tagatofuranose 6-phosphate_C6H13O9P + ATP_C10H16N5O13P3 → ADP_C10H15N5O10P2 + D-tagatofuranose 1,6-bisphosphate_C6H14O12P2  (cytosol)
   Genes: PFK1

17. Glucokinase GLK1 (GLK1_1), EC 2.7.1.2
   ATP_C10H16N5O13P3 + alpha-D-glucose_C6H12O6 → ADP_C10H15N5O10P2 + alpha-D-glucose 6-phosphate_C6H13O9P  (cytosol)
   Genes: GLK1

18. Glucose-6-phosphate isomerase (PGI1_1), EC 5.3.1.9
   alpha-D-glucose 6-phosphate_C6H13O9P ⇌ beta-D-fructofuranose 6-phosphate_C6H13O9P  (cytosol)
   Genes: PGI1

19. Glucose-6-phosphate isomerase (PGI1_3), EC 5.3.1.9
   beta-D-glucose 6-phosphate_C6H13O9P ⇌ beta-D-fructofuranose 6-phosphate_C6H13O9P  (cytosol)
   Genes: PGI1

20. Glucose-6-phosphate isomerase (PGI1_2), EC 5.3.1.9
   alpha-D-glucose 6-phosphate_C6H13O9P ⇌ beta-D-glucose 6-phosphate_C6H13O9P  (cytosol)
   Genes: PGI1

21. Glucokinase GLK1 (GLK1_2), EC 2.7.1.2
   alpha-D-mannose_C6H12O6 + ATP_C10H16N5O13P3 → D-mannose 6-phosphate_C6H13O9P + ADP_C10H15N5O10P2  (cytosol)
   Genes: GLK1

22. Glucokinase GLK1 (GLK1_3), EC 2.7.1.2
   beta-D-glucose_C6H12O6 + ATP_C10H16N5O13P3 → beta-D-glucose 6-phosphate_C6H13O9P + ADP_C10H15N5O10P2  (cytosol)
   Genes: GLK1

23. Hexokinase-2 (HXK2_3), EC 2.7.1.1
   alpha-D-mannose_C6H12O6 + ATP_C10H16N5O13P3 → D-mannose 6-phosphate_C6H13O9P + ADP_C10H15N5O10P2  (cytosol)
   Genes: HXK2

24. Hexokinase-2 (HXK2_4), EC 2.7.1.1
   D-fructose_C6H12O6 + ATP_C10H16N5O13P3 → beta-D-fructofuranose 6-phosphate_C6H13O9P + ADP_C10H15N5O10P2  (cytosol)
   Genes: HXK2

25. Hexokinase-2 (HXK2_1), EC 2.7.1.1
   beta-D-glucose_C6H12O6 + ATP_C10H16N5O13P3 → ADP_C10H15N5O10P2 + alpha-D-glucose 6-phosphate_C6H13O9P  (cytosol)
   Genes: HXK2

26. Hexokinase-2 (HXK2_2), EC 2.7.1.1
   ATP_C10H16N5O13P3 + alpha-D-glucose_C6H12O6 → ADP_C10H15N5O10P2 + alpha-D-glucose 6-phosphate_C6H13O9P  (cytosol)
   Genes: HXK2

27. Hexokinase-1 (HXK1_4), EC 2.7.1.1
   D-fructose_C6H12O6 + ATP_C10H16N5O13P3 → beta-D-fructofuranose 6-phosphate_C6H13O9P + ADP_C10H15N5O10P2  (cytosol)
   Genes: HXK1

28. Hexokinase-1 (HXK1_1), EC 2.7.1.1
   beta-D-glucose_C6H12O6 + ATP_C10H16N5O13P3 → ADP_C10H15N5O10P2 + alpha-D-glucose 6-phosphate_C6H13O9P  (cytosol)
   Genes: HXK1

29. Hexokinase-1 (HXK1_2), EC 2.7.1.1
   ATP_C10H16N5O13P3 + alpha-D-glucose_C6H12O6 → ADP_C10H15N5O10P2 + alpha-D-glucose 6-phosphate_C6H13O9P  (cytosol)
   Genes: HXK1

30. Hexokinase-1 (HXK1_3), EC 2.7.1.1
   alpha-D-mannose_C6H12O6 + ATP_C10H16N5O13P3 → D-mannose 6-phosphate_C6H13O9P + ADP_C10H15N5O10P2  (cytosol)
   Genes: HXK1

31. Fructose-bisphosphate aldolase (FBA1), EC 4.1.2.13
   beta-D-fructofuranose 1,6-bisphosphate_C6H14O12P2 ⇌ glycerone phosphate_C3H7O6P + D-glyceraldehyde 3-phosphate_C3H7O6P  (cytosol)
   Genes: FBA1

32. Triosephosphate isomerase (TPI1), EC 5.3.1.1
   glycerone phosphate_C3H7O6P ⇌ D-glyceraldehyde 3-phosphate_C3H7O6P  (cytosol)
   Genes: TPI1

33. Glyceraldehyde-3-phosphate dehydrogenase 3 (TDH3), EC 1.2.1.12
   D-glyceraldehyde 3-phosphate_C3H7O6P + phosphate_H3O4P + NAD(+)_C21H27N7O14P2 ⇌ NADH_C21H29N7O14P2 + 3-phospho-D-glyceroyl phosphate_C3H8O10P2  (cytosol)
   Genes: TDH3

34. Phosphoglycerate mutase 1 (GPM1_1), EC 5.4.2.1
   3-phospho-D-glyceroyl phosphate_C3H8O10P2 ⇌ 2,3-bisphospho-D-glycerate_C3H8O10P2  (cytosol)
   Genes: GPM1

35. Glyceraldehyde-3-phosphate dehydrogenase 2 (TDH2), EC 1.2.1.12
   D-glyceraldehyde 3-phosphate_C3H7O6P + phosphate_H3O4P + NAD(+)_C21H27N7O14P2 ⇌ NADH_C21H29N7O14P2 + 3-phospho-D-glyceroyl phosphate_C3H8O10P2  (cytosol)
   Genes: TDH2

36. Glyceraldehyde-3-phosphate dehydrogenase 1 (TDH1), EC 1.2.1.12
   D-glyceraldehyde 3-phosphate_C3H7O6P + phosphate_H3O4P + NAD(+)_C21H27N7O14P2 ⇌ NADH_C21H29N7O14P2 + 3-phospho-D-glyceroyl phosphate_C3H8O10P2  (cytosol)
   Genes: TDH1

Genes: GPM1, PFK2, CDC19, TPI1, ERR1, PYK2, PDA1, PGI1, TDH3, TDH2, TDH1, PFK1, GLK1, HXK2, PGK1, FBA1, ERR2, HXK1, ENO1, ENO2, GPM2, GPM3